One subsystem of Path2Models BMID000000140227, a genome-scale metabolic model of Burkholderia mallei (strain NCTC 10247): 14 reactions and 23 genes.
The model assigns no subsystems; reactions are grouped by the KEGG pathway of their KEGG reaction, so a group may be only a fragment of its pathway. Arrows are two-way because the pipeline did not curate directions.

- H(+) + UDP-N-acetylmuramoyl-L-alanyl-D-glutamyl-6-carboxy-L-lysyl-D-alanyl-D-alanine + ADP + phosphate <=> UDP-N-acetylmuramoyl-L-alanyl-D-gamma-glutamyl-meso-2,6-diaminoheptanedioate(4-) + ATP + D-alanyl-D-alanine in the intracellular. UDP-N-acetylmuramoyl-L-alanyl-D-glutamyl-meso-2,6-diaminoheptanedioate:D-alanyl-D-alanine ligase(ADP-forming) (EC 6.3.2.10, 6.3.2.15), encoded by BMA10247_3228 or MetaCyc_GH97_3214_MONOMER. KEGG R04617.
- H(+) + D-alanyl-D-alanine + ADP + phosphate <=> 2 D-alanine zwitterion + ATP in the intracellular. D-alanine:D-alanine ligase (ADP-forming) (EC 6.3.2.4), encoded by BMA10247_3234 or MetaCyc_GH97_3220_MONOMER. KEGG R01150.
- H(+) + ADP + UDP-N-acetyl-alpha-D-muramoyl-L-alanyl-gamma-D-glutamyl-L-lysyl-D-alanyl-D-alanine + phosphate <=> ATP + D-alanyl-D-alanine + UDP-N-acetylmuramoyl-L-alanyl-D-gamma-glutamyl-L-lysine(3-) in the intracellular. UDP-N-acetylmuramoyl-L-alanyl-D-glutamyl-L-lysine:alanyl-D-alanine ligase (ADP-forming) (EC 6.3.2.10), encoded by BMA10247_3228. KEGG R04573.
- H(+) + UDP-N-acetylmuramoyl-L-alanyl-D-gamma-glutamyl-meso-2,6-diaminoheptanedioate(4-) + ADP + phosphate <=> ATP + meso-2,6-diaminopimelic acid dizwitterion + UDP-N-acetylmuramoyl-L-alanyl-D-glutamate(4-) in the intracellular. UDP-N-acetylmuramoyl-L-alanyl-D-glutamate:(L)-meso-2,6-diaminoheptanedioate gamma-ligase (ADP-forming) (EC 6.3.2.13), encoded by BMA10247_3227 or MetaCyc_GH97_3213_MONOMER. KEGG R02788.
- H(+) + ADP + phosphate + UDP-N-acetylmuramoyl-L-alanyl-D-glutamate(4-) <=> UDP-N-acetylmuramoyl-L-alaninate(3-) + ATP + D-glutamate in the intracellular. UDP-N-acetylmuramoyl-L-alanine:D-glutamate ligase(ADP-forming) (EC 6.3.2.9), encoded by BMA10247_3230 or MetaCyc_GH97_3216_MONOMER. KEGG R02783.
- H(+) + UDP-N-acetylmuramoyl-L-alaninate(3-) + ADP + phosphate <=> ATP + L-alanine zwitterion + UDP-N-acetyl-alpha-D-muramate in the intracellular. UDP-N-acetylmuramate:L-alanine ligase (ADP-forming) (EC 6.3.2.8), encoded by BMA10247_3233 or MetaCyc_GH97_3219_MONOMER. KEGG R03193.
- H(+) + NADH(2-) + UDP-N-acetyl-3-O-(1-carboxylatovinyl)-alpha-D-glucosamine <=> UDP-N-acetyl-alpha-D-muramate + NAD(+) in the intracellular. UDP-N-acetylmuramate:NADP+ oxidoreductase (EC 1.1.1.158), encoded by BMA10247_0123. KEGG R03191.
- H(+) + UDP-N-acetyl-3-O-(1-carboxylatovinyl)-alpha-D-glucosamine + NADPH <=> NADP(+) + UDP-N-acetyl-alpha-D-muramate in the intracellular. UDP-N-acetylmuramate:NADP+ oxidoreductase (EC 1.1.1.158), encoded by BMA10247_0123 or MetaCyc_GH97_123_MONOMER. KEGG R03192.
- H2O + Undecaprenyl diphosphate <=> H(+) + ditrans,octacis-undecaprenyl phosphate + phosphate in the intracellular. undecaprenyl-diphosphate phosphohydrolase (EC 3.6.1.27), encoded by BMA10247_2038 or BMA10247_A0925 or MetaCyc_GH97_2029_MONOMER. KEGG R05627.
- undecaprenyldiphosphonato-N-acetylmuramoyl-L-alanyl-D-gamma-glutamyl-L-lysyl-D-alanyl-D-alanine + UMP(2-) <=> UDP-N-acetyl-alpha-D-muramoyl-L-alanyl-gamma-D-glutamyl-L-lysyl-D-alanyl-D-alanine + ditrans,octacis-undecaprenyl phosphate in the intracellular. UDPMurAc(oyl-L-Ala-D-gamma-Glu-L-Lys-D-Ala-D-Ala):undecaprenyl-phosphate phospho-N-acetylmuramoyl-pentapeptide-transferase (EC 2.7.8.13), encoded by BMA10247_3229. KEGG R05629.
- UDP-N-acetylmuramoyl-L-alanyl-D-glutamyl-6-carboxy-L-lysyl-D-alanyl-D-alanine + ditrans,octacis-undecaprenyl phosphate <=> N-acetylmuramoyl-L-alanyl-D-glutamyl-meso-2,6-diaminopimelyl-D-alanyl-D-alanine-diphosphoundecaprenol + UMP(2-) in the intracellular. UDP-N-acetylmuramoyl-L-alanyl-gamma-D-glutamyl-meso-2,6-diaminopimeloyl-D-alanyl-D-alanine:undecaprenyl-phosphate phospho-N-acetylmuramoyl-pentapeptide-transferase (EC 2.7.8.13), encoded by BMA10247_3229 or MetaCyc_GH97_3215_MONOMER. KEGG R05630.
- H(+) + N-acetylmuramoyl-L-alanyl-D-glutamyl-meso-2,6-diaminopimelyl-D-alanyl-D-alanine-diphosphoundecaprenyl-N-acetylglucosamine + UDP <=> N-acetylmuramoyl-L-alanyl-D-glutamyl-meso-2,6-diaminopimelyl-D-alanyl-D-alanine-diphosphoundecaprenol + UDP-N-acetyl-alpha-D-glucosamine(2-) in the intracellular. UDP-N-acetyl-D-glucosamine:undecaprenyl-diphospho-N-acetylmuramoyl-L-alanyl-gamma-D-glutamyl-meso-2,6-diaminopimeloyl-D-alanyl-D-alanine 4-beta-N-acetylglucosaminlytransferase (EC 2.4.1.227), encoded by BMA10247_3232 or MetaCyc_GH97_3218_MONOMER. KEGG R05032, R06174.
- UDP-N-acetyl-alpha-D-glucosamine(2-) + phosphoenolpyruvate <=> UDP-N-acetyl-3-O-(1-carboxylatovinyl)-alpha-D-glucosamine + phosphate in the intracellular. Phosphoenolpyruvate:UDP-N-acetyl-D-glucosamine 1-carboxyvinyl-transferase (EC 2.5.1.7), encoded by BMA10247_2767 or BMA10247_A1092 or MetaCyc_GH97_4623_MONOMER or MetaCyc_GH97_2758_MONOMER. KEGG R00660.
- H(+) + undecaprenyldiphosphonato-N-acetyl-(N-acetylglucosaminyl)muramoyl-L-alanyl-gamma-D-glutamyl-L-lysyl-D-alanyl-D-alanine + UDP <=> undecaprenyldiphosphonato-N-acetylmuramoyl-L-alanyl-D-gamma-glutamyl-L-lysyl-D-alanyl-D-alanine + UDP-N-acetyl-alpha-D-glucosamine(2-) in the intracellular. UDP-N-acetyl-D-glucosamine:N-acetyl-alpha-D-muramyl(oyl-L-Ala-gamma-D-Glu-L-Lys-D-Ala-D-Ala)-diphosphoundecaprenol 4-beta-N-acetylglucosaminlytransferase (EC 2.4.1.227), encoded by BMA10247_3232 or MetaCyc_GH97_3218_MONOMER. KEGG R05662, R06173.

Subsystem: Peptidoglycan biosynthesis